AGORA2 Salmonella enterica subsp enterica serovar Enteritidis str 648901 6 18: Flavonoid, isoflavonoid, and polyphenol metabolism
Organism: Salmonella enterica subsp enterica serovar Enteritidis str 648901 6 18
21 reactions and 19 genes.

1. S-Adenosyl-L-methionine:zymosterol C-methyltransferase
   S-Adenosyl-L-methionine + zymosterol ⇌ S-Adenosyl-L-homocysteine + Fecosterol + proton  (cytosol)
   Genes: SEEE1616_RS36955 or WP_000816247.1

2. S-Adenosyl-L-methionine: Cycloartenol Methyltransferase
   S-Adenosyl-L-methionine + Cycloartenol ⇌ 24-Methylenecycloartanol + S-Adenosyl-L-homocysteine + proton  (cytosol)
   Genes: SEEE1616_RS36955 or WP_000816247.1

3. S-Adenosyl-L-methionine:cytochrome-c-L-lysine N6-methyltransferase
   Protein N6,N6-dimethyl-L-lysine + S-Adenosyl-L-methionine ⇌ Protein N6,N6,N6-trimethyl-L-lysine + S-Adenosyl-L-homocysteine  (cytosol)
   Genes: SEEE1616_RS42430

4. S-Adenosyl-L-methionine:calmodulin-L-lysine N6-methyltransferase
   S-Adenosyl-L-methionine + Calmodulin L-lysine ⇌ S-Adenosyl-L-homocysteine + Calmodulin N6-methyl-L-lysine + proton  (cytosol)
   Genes: SEEE1616_RS42430

5. S-adenosyl-L-methionine:16-methoxy-2,3-dihydro-3-hydroxytabersonine N-methyltransferase
   16-Methoxy-2,3-dihydro-3-hydroxytabersonine + S-Adenosyl-L-methionine ⇌ S-Adenosyl-L-homocysteine + Deacetoxyvindoline + proton  (cytosol)
   Genes: WP_000805487.1 or SEEE1616_RS35055

6. S-Adenosyl-L-methionine:5,7,4-trihydroxyflavone 4-O-methyltransferase
   S-Adenosyl-L-methionine + Apigenin ⇌ Acacetin + S-Adenosyl-L-homocysteine + proton  (cytosol)
   Genes: SEEE1616_RS26960 or WP_000098879.1

7. hydroxycinnamoyl-CoA:anthocyanidin 3,5-diglucoside 5-O-glucoside-6-O-hydroxycinnamoyltransferase
   Caffeoyl-CoA + Pelargonidin 3,5-di-beta-D-glucoside ⇌ Coenzyme A + proton + Pelargonidin 3-glucoside 5-caffeoylglucoside  (cytosol)
   Genes: SEEE1616_RS42875

8. hydroxycinnamoyl-CoA:anthocyanidin 3,5-diglucoside 5-O-glucoside-6-O-hydroxycinnamoyltransferase
   Caffeoyl-CoA + Delphinidin 3,5-diglucoside ⇌ Coenzyme A + Delphinidin 3-glucoside 5-caffoyl-glucoside + proton  (cytosol)
   Genes: SEEE1616_RS42875

9. hydroxycinnamoyl-CoA:anthocyanidin 3,5-diglucoside 5-O-glucoside-6-O-hydroxycinnamoyltransferase
   4-coumaroyl-CoA(4-) + Pelargonidin 3,5-di-beta-D-glucoside ⇌ Pelargonidin 3-O-beta-D-glucoside 5-O-(6-coumaroyl-beta-D-glucoside) + Coenzyme A  (cytosol)
   Genes: SEEE1616_RS42875

10. hydroxycinnamoyl-CoA:anthocyanidin 3,5-diglucoside 5-O-glucoside-6-O-hydroxycinnamoyltransferase
   4-coumaroyl-CoA(4-) + Delphinidin 3,5-diglucoside ⇌ Delphinidin 3-O-beta-D-glucoside 5-O-(6-coumaroyl-beta-D-glucoside) + Coenzyme A  (cytosol)
   Genes: SEEE1616_RS42875

11. hydroxycinnamoyl-CoA:anthocyanidin 3,5-diglucoside 5-O-glucoside-6-O-hydroxycinnamoyltransferase
   Caffeoyl-CoA + Cyanin ⇌ Cyanidin 3-glucoside 5-caffeoylglucoside + Coenzyme A + proton  (cytosol)
   Genes: SEEE1616_RS42875

12. hydroxycinnamoyl-CoA:anthocyanidin 3,5-diglucoside 5-O-glucoside-6-O-hydroxycinnamoyltransferase
   4-coumaroyl-CoA(4-) + Cyanin ⇌ Cyanidin 3-O-beta-D-glucoside 5-O-(6-coumaroyl-beta-D-glucoside) + Coenzyme A  (cytosol)
   Genes: SEEE1616_RS42875

13. 4-Methylumbelliferyl-acetate acylhydrolase
   4-Methylumbelliferyl acetate + Water ⇌ Acetate + proton + Hymecromone  (cytosol)
   Genes: WP_000801777.1 or SEEE1616_RS31810

14. Malonyl-CoA:anthranilate N-malonyltransferase
   anthranilate + Malonyl-CoA ⇌ Coenzyme A + N-Malonylanthranilate  (cytosol)
   Genes: WP_001186670.1 or SEEE1616_RS35210

15. (R)-mandelate:NAD+ 2-oxidoreductase
   Nicotinamide adenine dinucleotide + (R)-Mandelate ⇌ Benzoylformate + proton + Nicotinamide adenine dinucleotide - reduced  (cytosol)
   Genes: WP_000799940.1 or WP_001289141.1 or SEEE1616_RS33490

16. RCH2NH2:oxygen oxidoreductase(deaminating)(flavin-containing)
   Water + proton + O2 + RCH2NH2 → Aldehyde + Hydrogen peroxide + Ammonium  (cytosol)
   Genes: WP_001094307.1

17. quercetin:oxygen 2,3-oxidoreductase (decyclizing)
   O2 + Quercetin ⇌ 2-Protocatechoylphloroglucinolcarboxylate + carbon monoxide  (cytosol)
   Genes: WP_000639789.1

18. (R)-(+)-Citronellal:NAD+ Oxidoreductase
   Water + Nicotinamide adenine dinucleotide + (R)-(+)-Citronellal ⇌ Citronellate + 2 proton + Nicotinamide adenine dinucleotide - reduced  (cytosol)
   Genes: WP_001289141.1 or WP_000799940.1 or SEEE1616_RS33490

19. (S)-(-)-Citronellal:NAD+ Oxidoreductase
   Water + Nicotinamide adenine dinucleotide + (S)-3,7-Dimethyloct-6-enal ⇌ Citronellate + 2 proton + Nicotinamide adenine dinucleotide - reduced  (cytosol)
   Genes: SEEE1616_RS33490 or WP_000799940.1 or WP_001289141.1

20. violaxanthin-neoxanthin isomerase (epoxide-opening)
   Violaxanthin ⇌ Neoxanthin  (cytosol)
   Genes: SEEE1616_RS28470 or SEEE1616_RS41225

21. violaxanthin-neoxanthin isomerase (epoxide-opening)
   9-cis-Neoxanthin ⇌ 9-cis-Violaxanthin  (cytosol)
   Genes: SEEE1616_RS28470 or SEEE1616_RS41225

Genes: SEEE1616_RS36955, WP_000816247.1, SEEE1616_RS42430, SEEE1616_RS42875, WP_000801777.1, SEEE1616_RS31810, WP_001186670.1, SEEE1616_RS35210, WP_000805487.1, SEEE1616_RS35055, WP_000799940.1, WP_001289141.1, SEEE1616_RS33490, WP_001094307.1, WP_000639789.1, SEEE1616_RS26960, WP_000098879.1, SEEE1616_RS28470, SEEE1616_RS41225